One subsystem of blankName (saracardoso/Metabolic_Models), a genome-scale metabolic model of Homo sapiens: 4034 reactions and 586 genes (part 14 of 22).

- G00083 [cytosol] => G00083 [extracellular]. MAR09646, no gene assigned. Closed in the default model.
- galgalfucfucgalacglcgalacglcgal14acglcgalgluside heparan sulfate [cytosol] => galgalfucfucgalacglcgalacglcgal14acglcgalgluside heparan sulfate [Golgi apparatus]. MAR08303, no gene assigned. MetaNetX MNXR99972. Closed in the default model.
- fucfucfucgalacglc13galacglcgal14acglcgalgluside heparan sulfate [cytosol] => fucfucfucgalacglc13galacglcgal14acglcgalgluside heparan sulfate [Golgi apparatus]. MAR08310, no gene assigned. MetaNetX MNXR99694. Closed in the default model.
- fucfuc132galacglcgal14acglcgalgluside heparan sulfate [cytosol] => fucfuc132galacglcgal14acglcgalgluside heparan sulfate [Golgi apparatus]. MAR08312, no gene assigned. MetaNetX MNXR99692. Closed in the default model.
- fucfucfucgalacglcgal14acglcgalgluside heparan sulfate [cytosol] => fucfucfucgalacglcgal14acglcgalgluside heparan sulfate [Golgi apparatus]. MAR08314, no gene assigned. MetaNetX MNXR99696. Closed in the default model.
- IV3Neu5Ac,III4Fuc-Lc4Cer [cytosol] <=> IV3Neu5Ac,III4Fuc-Lc4Cer [Golgi apparatus]. MAR08320, no gene assigned. MetaNetX MNXR99686.
- lacto-N-fucopentaosyl-III-ceramide [cytosol] => lacto-N-fucopentaosyl-III-ceramide [Golgi apparatus]. MAR08323, no gene assigned. MetaNetX MNXR99698. Closed in the default model.
- 3,8-LD1 [cytosol] => 3,8-LD1 [Golgi apparatus]. MAR08328, no gene assigned. MetaNetX MNXR95284. Closed in the default model.
- III3Fuc-nLc6Cer [cytosol] => III3Fuc-nLc6Cer [Golgi apparatus]. MAR08335, no gene assigned. MetaNetX MNXR99676. Closed in the default model.
- VI3NeuAc-nLc6Cer [cytosol] => VI3NeuAc-nLc6Cer [Golgi apparatus]. MAR08338, no gene assigned. MetaNetX MNXR95293. Closed in the default model.
- PAP [Golgi apparatus] => PAP [cytosol]. MAR08793, no gene assigned. MetaNetX MNXR102382.
- Pi [Golgi apparatus] => Pi [cytosol]. MAR08834, no gene assigned. MetaNetX MNXR102871.
- IV3NeuAc,III3Fuc-nLc4Cer [cytosol] => IV3NeuAc,III3Fuc-nLc4Cer [Golgi apparatus]. MAR08874, no gene assigned. MetaNetX MNXR99684. Closed in the default model.
- GD1beta [cytosol] <=> GD1beta [Golgi apparatus]. MAR08880, no gene assigned. MetaNetX MNXR100081.
- GD1c [cytosol] => GD1c [Golgi apparatus]. MAR08882, no gene assigned. MetaNetX MNXR100084. Closed in the default model.
- GP1calpha [cytosol] => GP1calpha [Golgi apparatus]. MAR08895, no gene assigned. MetaNetX MNXR100394. Closed in the default model.
- GP1c [cytosol] => GP1c [Golgi apparatus]. MAR08897, no gene assigned. MetaNetX MNXR100396. Closed in the default model.
- GQ1balpha [cytosol] <=> GQ1balpha [Golgi apparatus]. MAR08900, no gene assigned. MetaNetX MNXR100424.
- GQ1b [cytosol] => GQ1b [Golgi apparatus]. MAR08902, no gene assigned. MetaNetX MNXR100426. Closed in the default model.
- GT1a [cytosol] => GT1a [Golgi apparatus]. MAR08904, no gene assigned. MetaNetX MNXR100439. Closed in the default model.
- mannose [Golgi apparatus] => mannose [cytosol]. MAR08920, no gene assigned. MetaNetX MNXR101402.
- AMP [Golgi apparatus] => AMP [cytosol]. MAR09665, no gene assigned. Closed in the default model.
- phosphatidate-LD-PC pool [Golgi apparatus] => phosphatidate-LD-PC pool [cytosol]. MAR09666, no gene assigned. Closed in the default model.
- phosphatidate-LD-PC pool [cytosol] => phosphatidate-LD-PC pool [mitochondria]. phosphatidate-LD-PC pool transport(Cytosol to Mitochondria), no gene assigned. Closed in the default model.
- n5m2masn [Golgi apparatus] <=> n5m2masn [cytosol]. MAR09667, no gene assigned.
- n5m2masn [cytosol] <=> n5m2masn [extracellular]. MAR09648, no gene assigned.
- glcnac-alpha-1,4-core 2 [Golgi apparatus] => glcnac-alpha-1,4-core 2 [cytosol]. MAR09668, no gene assigned. Closed in the default model.
- glcnac-alpha-1,4-core 2 [cytosol] => glcnac-alpha-1,4-core 2 [extracellular]. MAR09655, no gene assigned. Closed in the default model.
- core 5 [Golgi apparatus] => core 5 [cytosol]. MAR09669, no gene assigned. Closed in the default model.
- core 5 [cytosol] => core 5 [extracellular]. MAR09660, no gene assigned. Closed in the default model.
- core 7 [Golgi apparatus] => core 7 [cytosol]. MAR09670, no gene assigned. Closed in the default model.
- core 7 [cytosol] => core 7 [extracellular]. MAR09661, no gene assigned. Closed in the default model.
- core 8 [Golgi apparatus] => core 8 [cytosol]. MAR09671, no gene assigned. Closed in the default model.
- core 8 [cytosol] => core 8 [extracellular]. MAR09662, no gene assigned. Closed in the default model.
- G00032 [Golgi apparatus] => G00032 [extracellular]. MAR07182, no gene assigned.
- G00022 [Golgi apparatus] => G00022 [extracellular]. MAR07330, no gene assigned.
- (alpha-D-mannosyl)8-beta-D-mannosyl-diacetylchitobiosyl-L-asparagine (protein) [endoplasmic reticulum] => (alpha-D-mannosyl)8-beta-D-mannosyl-diacetylchitobiosyl-L-asparagine (protein) [Golgi apparatus]. MAR07307, no gene assigned. MetaNetX MNXR101324. Closed in the default model.
- 5beta-cholestan-3alpha,7alpha,12alpha-triol [cytosol] <=> 5beta-cholestan-3alpha,7alpha,12alpha-triol [endoplasmic reticulum]. MAR01809, no gene assigned. MetaNetX MNXR105242.
- ceramide pool [cytosol] <=> ceramide pool [endoplasmic reticulum]. MAR00730, encoded by VAPA or CERT1 or VAPB or CSNK1G2 or PPM1L or PRKD1. PMID 10856719. MetaNetX MNXR96644.
- glucosylceramide pool [cytosol] => glucosylceramide pool [endoplasmic reticulum]. MAR00768, encoded by CERT1. PMID 10856719. Closed in the default model.
- 5(S)-HETE [cytosol] => 5(S)-HETE [endoplasmic reticulum]. MAR00966, no gene assigned. Closed in the default model.
- 5-oxo-6-trans-LTB4 [cytosol] <=> 5-oxo-6-trans-LTB4 [endoplasmic reticulum]. MAR01143, no gene assigned.
- 5-oxo-(6E)-12-epi-LTB4 [cytosol] <=> 5-oxo-(6E)-12-epi-LTB4 [endoplasmic reticulum]. MAR01189, no gene assigned.
- 10,11-dihydro-20-trihydroxy-LTB4 [endoplasmic reticulum] => 10,11-dihydro-20-trihydroxy-LTB4 [cytosol]. MAR01240, no gene assigned. Closed in the default model.
- 20-CoA-20-oxo-LTB4 [cytosol] => 20-CoA-20-oxo-LTB4 [endoplasmic reticulum]. MAR01252, no gene assigned. Closed in the default model.
- 10,11-dihydro-LTB4-CoA [cytosol] => 10,11-dihydro-LTB4-CoA [endoplasmic reticulum]. MAR01269, no gene assigned. Closed in the default model.
- 2 H+ [cytosol] + prostaglandin G1 [cytosol] => H2O [endoplasmic reticulum] + prostaglandin H1 [cytosol]. MAR01392 (EC 1.14.99.1), encoded by PTGS2 or PTGS1. Closed in the default model.
- pregnenolone [cytosol] <=> pregnenolone [endoplasmic reticulum]. MAR01937, no gene assigned.
- cortisol [cytosol] <=> cortisol [endoplasmic reticulum]. MAR01998, no gene assigned.
- estrone [cytosol] <=> estrone [endoplasmic reticulum]. MAR02039, no gene assigned.
- estrone-2,3-quinone [cytosol] <=> estrone-2,3-quinone [endoplasmic reticulum]. MAR02066, no gene assigned.
- estrone-3,4-quinone [cytosol] <=> estrone-3,4-quinone [endoplasmic reticulum]. MAR02081, no gene assigned.
- 17beta-estradiol-3,4-quinone [cytosol] <=> 17beta-estradiol-3,4-quinone [endoplasmic reticulum]. MAR02092, no gene assigned.
- 17beta-estradiol-2,3-quinone [cytosol] <=> 17beta-estradiol-2,3-quinone [endoplasmic reticulum]. MAR02103, no gene assigned.
- leukotriene B5 [cytosol] <=> leukotriene B5 [endoplasmic reticulum]. MAR02554, no gene assigned.
- 6-phospho-D-gluconate [cytosol] => 6-phospho-D-gluconate [endoplasmic reticulum]. MAR03953, no gene assigned. Closed in the default model.
- AMP [cytosol] + ATP [endoplasmic reticulum] => AMP [endoplasmic reticulum] + ATP [cytosol]. MAR04846, no gene assigned. PMID 14598172, 18406340, 9759482. MetaNetX MNXR96124. Closed in the default model.
- glucose-6-phosphate [cytosol] => glucose-6-phosphate [endoplasmic reticulum]. MAR04856, encoded by GPI or SLC37A4. PMID 11879177, 12062448. KEGG R02739; MetaNetX MNXR99911, MNXR99915. Closed in the default model.
- ribose-5-phosphate [cytosol] <=> ribose-5-phosphate [endoplasmic reticulum]. MAR04876, no gene assigned. MetaNetX MNXR103411.
- ribulose-5-phosphate [cytosol] => ribulose-5-phosphate [endoplasmic reticulum]. MAR04877, no gene assigned. PMID 16756494. MetaNetX MNXR105400. Closed in the default model.
- UDP-glucose [cytosol] => UDP-glucose [endoplasmic reticulum]. MAR04878, no gene assigned. PMID 7050120. MetaNetX MNXR105071. Closed in the default model.
- H2O [cytosol] => H2O [endoplasmic reticulum]. MAR04883, no gene assigned. PMID 3888072, 4684694. Rhea 29670, 29667; MetaNetX MNXR98641. Closed in the default model.
- O2 [cytosol] <=> O2 [endoplasmic reticulum]. MAR04894, no gene assigned. MetaNetX MNXR102090.
- ADP [endoplasmic reticulum] + ATP [cytosol] => ADP [cytosol] + ATP [endoplasmic reticulum]. MAR04906, encoded by NME1-NME2 or NME3 or NME4 or NME5 or NME7 or AK9 or NME6 or NME1 or NME2. PMID 1459, 18406340, 8132483, 14598172. KEGG R00124; MetaNetX MNXR96123.
- CoA [cytosol] <=> CoA [endoplasmic reticulum]. MAR04913, no gene assigned. PMID 14598172. MetaNetX MNXR96815.
- CO2 [cytosol] <=> CO2 [endoplasmic reticulum]. MAR04917, no gene assigned. PMID 3888072, 911815. MetaNetX MNXR96810.
- CMP [cytosol] => CMP [endoplasmic reticulum]. MAR04941, no gene assigned. PMID 7325681. Closed in the default model.
- N-acetyl-D-mannosamine [endoplasmic reticulum] => N-acetyl-D-mannosamine [extracellular]. MAR05012, no gene assigned. MetaNetX MNXR95277. Closed in the default model.
- apoA1 [cytosol] => apoA1 [endoplasmic reticulum]. MAR05205, no gene assigned. PMID 12006608. MetaNetX MNXR105391.
- VLDL [endoplasmic reticulum] => VLDL [extracellular]. MAR05245, no gene assigned. Closed in the default model.
- VLDL => 10385 TAG-VLDL pool + VLDL remnant in the extracellular. MAR00006 (EC 3.1.1.34, 3.1.1.23), encoded by MGLL or ABHD12 or SDC1 or HSPG2 or ABHD6 or LPL or GPIHBP1. Closed in the default model.
- H2O + TAG-VLDL pool => 1,2-diacylglycerol-VLDL pool + fatty acid-VLDL pool in the extracellular. MAR00007 (EC 3.1.1.34), encoded by LPL. KEGG R02250. Closed in the default model.
- 1,2-diacylglycerol-VLDL pool + H2O => 1-acylglycerol-VLDL pool + fatty acid-VLDL pool in the extracellular. MAR00008 (EC 3.1.1.34), encoded by LPL. KEGG R02687. Closed in the default model.
- 1-acylglycerol-VLDL pool [extracellular] => 1-acylglycerol-VLDL pool [cytosol]. MAR00009, no gene assigned. Closed in the default model.
- TAG-VLDL pool [extracellular] => TAG-VLDL pool [cytosol]. Triacylglycerol Transport (EC 3.1.6.2), no gene assigned. MetaNetX MNXR104712. Closed in the default model.
- TAG-VLDL pool [cytosol] => TAG-VLDL pool [extracellular]. Export of Triglyceride, no gene assigned. Closed in the default model.
- TAG-VLDL pool [cytosol] => TAG-VLDL pool [endoplasmic reticulum]. TAG-VLDL pool transport (Cytosol to Endoplasmic reticulum), no gene assigned. Closed in the default model.
- VLDL remnant [extracellular] => VLDL remnant [lysosome]. MAR05241, encoded by LDLR.
- H+ [cytosol] + Pi [cytosol] => H+ [endoplasmic reticulum] + Pi [endoplasmic reticulum]. MAR05342, encoded by SLC17A7 or SLC17A3. PMID 8691743. Rhea 29942, 29939; MetaNetX MNXR102871. Closed in the default model.
- PPi [cytosol] <=> PPi [endoplasmic reticulum]. MAR05347, no gene assigned. PMID 3031070, 6253473. MetaNetX MNXR103112.
- CDP-choline [cytosol] => CDP-choline [endoplasmic reticulum]. MAR05354, no gene assigned. MetaNetX MNXR105436. Closed in the default model.
- glucose-6-phosphate [cytosol] + Pi [endoplasmic reticulum] => glucose-6-phosphate [endoplasmic reticulum] + Pi [cytosol]. MAR06386, encoded by SLC37A4. PMID 12811562. MetaNetX MNXR99914.
- Na+ [cytosol] + Pi [cytosol] => Na+ [endoplasmic reticulum] + Pi [endoplasmic reticulum]. MAR06387, no gene assigned. PMID 17466261. MetaNetX MNXR102849. Closed in the default model.
- Pi [endoplasmic reticulum] + PPi [cytosol] => Pi [cytosol] + PPi [endoplasmic reticulum]. MAR06388, no gene assigned. PMID 8691743. MetaNetX MNXR106329. Closed in the default model.
- alpha-tocotrienol [cytosol] => alpha-tocotrienol [endoplasmic reticulum]. MAR06425, no gene assigned. Closed in the default model.
- 13-carboxy-alpha-tocotrienol [endoplasmic reticulum] => 13-carboxy-alpha-tocotrienol [cytosol]. MAR06430, no gene assigned. Closed in the default model.
- 13-carboxy-alpha-tocotrienol [cytosol] => 13-carboxy-alpha-tocotrienol [mitochondria]. MAR06431, no gene assigned.
- 13-carboxy-gamma-tocotrienol [endoplasmic reticulum] => 13-carboxy-gamma-tocotrienol [cytosol]. MAR06445, no gene assigned. Closed in the default model.
- 13-carboxy-gamma-tocotrienol [cytosol] => 13-carboxy-gamma-tocotrienol [mitochondria]. MAR06446, no gene assigned.
- gamma-tocopherol [cytosol] => gamma-tocopherol [endoplasmic reticulum]. MAR06463, no gene assigned. Closed in the default model.
- 13-carboxy-gamma-tocopherol [cytosol] => 13-carboxy-gamma-tocopherol [endoplasmic reticulum]. MAR06468, no gene assigned. Closed in the default model.
- alpha-tocopherol [cytosol] => alpha-tocopherol [endoplasmic reticulum]. MAR06475, no gene assigned. Closed in the default model.
- 13-carboxy-alpha-tocopherol [endoplasmic reticulum] => 13-carboxy-alpha-tocopherol [cytosol]. MAR06480, no gene assigned. Closed in the default model.
- 13-carboxy-alpha-tocopherol [cytosol] => 13-carboxy-alpha-tocopherol [mitochondria]. MAR06481, no gene assigned.
- dolichyl-phosphate [endoplasmic reticulum] => dolichyl-phosphate [cytosol]. MAR07257, no gene assigned. MetaNetX MNXR97746.
- dolichol [cytosol] => dolichol [endoplasmic reticulum]. MAR07262, no gene assigned. MetaNetX MNXR97703. Closed in the default model.
- dolichyl-phosphate-D-mannose [cytosol] => dolichyl-phosphate-D-mannose [endoplasmic reticulum]. MAR07272, no gene assigned. MetaNetX MNXR97709.
- G00006 [cytosol] => G00006 [endoplasmic reticulum]. MAR07273, no gene assigned.
- SAM [cytosol] => SAM [endoplasmic reticulum]. MAR07766, no gene assigned. MetaNetX MNXR95809. Closed in the default model.
- SAH [cytosol] => SAH [endoplasmic reticulum]. MAR07768, no gene assigned. MetaNetX MNXR95626. Closed in the default model.
- NAD+ [endoplasmic reticulum] => NAD+ [cytosol]. MAR07772, no gene assigned. MetaNetX MNXR101900. Closed in the default model.
- NADH [cytosol] => NADH [endoplasmic reticulum]. MAR07776, no gene assigned. MetaNetX MNXR101881. Closed in the default model.
- NADP+ [endoplasmic reticulum] => NADP+ [cytosol]. MAR07778, no gene assigned. MetaNetX MNXR101896.
- NADPH [cytosol] => NADPH [endoplasmic reticulum]. MAR07780, no gene assigned. MetaNetX MNXR101894.
- FADH2 [cytosol] => FADH2 [endoplasmic reticulum]. MAR07789, no gene assigned. MetaNetX MNXR99212.
- FAD [endoplasmic reticulum] => FAD [cytosol]. MAR07791, no gene assigned. MetaNetX MNXR99217.
- 11-deoxycortisol [cytosol] <=> 11-deoxycortisol [endoplasmic reticulum]. MAR07929, no gene assigned. MetaNetX MNXR94673.
- 11-deoxycorticosterone [cytosol] => 11-deoxycorticosterone [endoplasmic reticulum]. MAR07933, no gene assigned. MetaNetX MNXR94674. Closed in the default model.
- pregnenolone sulfate [cytosol] => pregnenolone sulfate [endoplasmic reticulum]. MAR07947, no gene assigned. Closed in the default model.
- dehydroepiandrosterone [cytosol] <=> dehydroepiandrosterone [endoplasmic reticulum]. MAR07953, no gene assigned. MetaNetX MNXR97404.
- testosterone [cytosol] <=> testosterone [endoplasmic reticulum]. MAR07956, no gene assigned. MetaNetX MNXR104959.
- 6beta-hydroxytestosterone [cytosol] => 6beta-hydroxytestosterone [endoplasmic reticulum]. MAR07960, no gene assigned. MetaNetX MNXR95098. Closed in the default model.
- estrone-glucuronide [cytosol] => estrone-glucuronide [endoplasmic reticulum]. MAR07963, no gene assigned. MetaNetX MNXR97962. Closed in the default model.
- androsterone-glucuronide [cytosol] <=> androsterone-glucuronide [endoplasmic reticulum]. MAR07966, no gene assigned. MetaNetX MNXR95837.
- estradiol-17beta [cytosol] => estradiol-17beta [endoplasmic reticulum]. MAR07969, no gene assigned. MetaNetX MNXR97957. Closed in the default model.
- etiocholan-3alpha-ol-17-one 3-glucuronide [cytosol] <=> etiocholan-3alpha-ol-17-one 3-glucuronide [endoplasmic reticulum]. MAR07981, no gene assigned. MetaNetX MNXR95624.
- estriol [cytosol] <=> estriol [endoplasmic reticulum]. MAR07983, no gene assigned. MetaNetX MNXR97960.
- 16-glucuronide-estriol [cytosol] <=> 16-glucuronide-estriol [endoplasmic reticulum]. MAR07985, no gene assigned. MetaNetX MNXR97959.
- 5-alpha-dihydrotestosterone [cytosol] <=> 5-alpha-dihydrotestosterone [endoplasmic reticulum]. MAR07988, no gene assigned. MetaNetX MNXR95060.
- 5alpha-dihydrotestosterone-glucuronide [cytosol] <=> 5alpha-dihydrotestosterone-glucuronide [endoplasmic reticulum]. MAR07989, no gene assigned. MetaNetX MNXR95057.
- N6,N6,N6-trimethyl-L-lysine [endoplasmic reticulum] => N6,N6,N6-trimethyl-L-lysine [cytosol]. MAR08030, no gene assigned. MetaNetX MNXR104900.
- N6,N6,N6-trimethyl-L-lysine [cytosol] <=> N6,N6,N6-trimethyl-L-lysine [extracellular]. Transport of N6, N6, N6-Trimethyl-L-Lysine, Diffusion, no gene assigned.
- ebastine [cytosol] => ebastine [endoplasmic reticulum]. MAR08058, no gene assigned. MetaNetX MNXR96687. Closed in the default model.
- hydroxylated-ebastine [cytosol] => hydroxylated-ebastine [endoplasmic reticulum]. MAR08060, no gene assigned. MetaNetX MNXR97870. Closed in the default model.
- sphingosine-1-phosphate [cytosol] <=> sphingosine-1-phosphate [endoplasmic reticulum]. MAR08234, no gene assigned. MetaNetX MNXR104490.
- sphingosine [cytosol] => sphingosine [endoplasmic reticulum]. MAR08236, no gene assigned. MetaNetX MNXR104484. Closed in the default model.
- sphinganine-1-phosphate [cytosol] => sphinganine-1-phosphate [endoplasmic reticulum]. MAR08239, no gene assigned. MetaNetX MNXR104482. Closed in the default model.
- L-gulono-1,4-lactone [cytosol] => L-gulono-1,4-lactone [endoplasmic reticulum]. MAR08347, no gene assigned. MetaNetX MNXR100470. Closed in the default model.
- D-glucurono-6,3-lactone [cytosol] => D-glucurono-6,3-lactone [endoplasmic reticulum]. MAR08350, no gene assigned. MetaNetX MNXR100149. Closed in the default model.
- L-gulonate [endoplasmic reticulum] => L-gulonate [cytosol]. MAR08351, no gene assigned. MetaNetX MNXR100474.
- acetaldehyde [cytosol] => acetaldehyde [endoplasmic reticulum]. MAR08358, no gene assigned. MetaNetX MNXR95212. Closed in the default model.
- glucosaminyl-acylphosphatidylinositol [cytosol] => glucosaminyl-acylphosphatidylinositol [endoplasmic reticulum]. MAR08382, no gene assigned. MetaNetX MNXR99926.
- androsterone [cytosol] <=> androsterone [endoplasmic reticulum]. MAR08594, no gene assigned. MetaNetX MNXR95838.
- retinoyl-glucuronide [endoplasmic reticulum] => retinoyl-glucuronide [cytosol]. MAR08715, no gene assigned. MetaNetX MNXR104009.
- retinoyl-glucuronide [cytosol] => retinoyl-glucuronide [extracellular]. MAR08714, no gene assigned. MetaNetX MNXR104009.
- 13-cis-retinoate [cytosol] => 13-cis-retinoate [endoplasmic reticulum]. MAR08716, no gene assigned. MetaNetX MNXR103427. Closed in the default model.
- 13-cis-retinoyl-glucuronide [endoplasmic reticulum] => 13-cis-retinoyl-glucuronide [cytosol]. MAR08719, no gene assigned. MetaNetX MNXR104010. Closed in the default model.
- 13-cis-retinoyl-glucuronide [cytosol] => 13-cis-retinoyl-glucuronide [extracellular]. MAR08718, no gene assigned. MetaNetX MNXR104010.
- testosterone glucuronide [cytosol] <=> testosterone glucuronide [endoplasmic reticulum]. MAR08851, no gene assigned. MetaNetX MNXR104956.
- thromboxane A2 [cytosol] => thromboxane A2 [endoplasmic reticulum]. MAR08855, no gene assigned. MetaNetX MNXR104980. Closed in the default model.
- 4-hydroxy-17beta-estradiol [cytosol] => 4-hydroxy-17beta-estradiol [endoplasmic reticulum]. MAR08906, no gene assigned. MetaNetX MNXR100610. Closed in the default model.
- mannose [endoplasmic reticulum] => mannose [cytosol]. MAR08919, no gene assigned. MetaNetX MNXR101402.
- 1,2-diacylglycerol-LD-PE pool [endoplasmic reticulum] => 1,2-diacylglycerol-LD-PE pool [cytosol]. MAR09625, no gene assigned.
- sulfate [endoplasmic reticulum] => sulfate [cytosol]. MAR09626, no gene assigned. Rhea 34986, 34983. Closed in the default model.
- LacCer pool [endoplasmic reticulum] <=> LacCer pool [cytosol]. MAR09627, no gene assigned.
- LacCer pool [cytosol] <=> LacCer pool [extracellular]. MAR09640, no gene assigned.
- LacCer pool [cytosol] <=> LacCer pool [lysosome]. MAR08202, no gene assigned. MetaNetX MNXR99978.
- LacCer pool [cytosol] <=> LacCer pool [Golgi apparatus]. MAR08145, no gene assigned. MetaNetX MNXR99976.
- GSSG [endoplasmic reticulum] <=> GSSG [cytosol]. MAR09628, no gene assigned.
- ATP [cytosol] + GSSG [cytosol] + H2O [cytosol] => ADP [cytosol] + GSSG [extracellular] + H+ [cytosol] + Pi [cytosol]. Oxidized Glutathione Irreversible Active Transport (Rbc), no gene assigned. PMID 21749716. MetaNetX MNXR100444. Closed in the default model.
- gpi_sig [endoplasmic reticulum] <=> gpi_sig [cytosol]. MAR09629, no gene assigned.
- gpi_sig [cytosol] <=> gpi_sig [extracellular]. MAR09635, no gene assigned.
- m3gacpail_prot heparan sulfate [endoplasmic reticulum] <=> m3gacpail_prot heparan sulfate [cytosol]. MAR09630, no gene assigned.
- m3gacpail_prot heparan sulfate [cytosol] <=> m3gacpail_prot heparan sulfate [extracellular]. MAR09658, no gene assigned.
- mem2emgacpail_prot heparan sulfate [endoplasmic reticulum] <=> mem2emgacpail_prot heparan sulfate [cytosol]. MAR09631, no gene assigned.
- mem2emgacpail_prot heparan sulfate [cytosol] <=> mem2emgacpail_prot heparan sulfate [extracellular]. MAR09663, no gene assigned.
- dem2emgacpail_prot heparan sulfate [endoplasmic reticulum] <=> dem2emgacpail_prot heparan sulfate [cytosol]. MAR09632, no gene assigned.
- dem2emgacpail_prot heparan sulfate [cytosol] <=> dem2emgacpail_prot heparan sulfate [extracellular]. MAR09654, no gene assigned.
- dgpi_prot heparan sulfate [endoplasmic reticulum] <=> dgpi_prot heparan sulfate [cytosol]. MAR09633, no gene assigned.
- dgpi_prot heparan sulfate [cytosol] <=> dgpi_prot heparan sulfate [extracellular]. MAR09653, no gene assigned.
- ethanolamine-phosphate [endoplasmic reticulum] <=> ethanolamine-phosphate [cytosol]. MAR09634, no gene assigned.
- ethanolamine-phosphate [extracellular] <=> ethanolamine-phosphate [cytosol]. Transport of Ethanolamine Phosphate, no gene assigned.
- deoxycholoyl-CoA [endoplasmic reticulum] => deoxycholoyl-CoA [cytosol]. MAR09716, no gene assigned. Closed in the default model.
- phosphatidate-LD-PC pool [endoplasmic reticulum] => phosphatidate-LD-PC pool [cytosol]. MAR09724, no gene assigned. Closed in the default model.
- glycophosphatidylinositol-(GPI)-anchored-protein-precursor [endoplasmic reticulum] <=> glycophosphatidylinositol-(GPI)-anchored-protein-precursor [cytosol]. MAR09732, no gene assigned.
- glycophosphatidylinositol-(GPI)-anchored-protein-precursor [cytosol] <=> glycophosphatidylinositol-(GPI)-anchored-protein-precursor [extracellular]. MAR09731, no gene assigned.
- 10-formyl-THF [cytosol] => 10-formyl-THF [mitochondria]. 10-Formyltetrahydrofolate Mitochondrial Transport via Diffusion, no gene assigned. PMID 11375437. MetaNetX MNXR94672. Closed in the default model.
- 5-hydroxy-L-tryptophan [cytosol] + ATP [cytosol] + H2O [cytosol] => 5-hydroxy-L-tryptophan [extracellular] + ADP [cytosol] + H+ [cytosol] + Pi [cytosol]. 5-Hydroxy-L-Tryptophan Secretion via Secretory Vesicle (ATP Driven) (EC 1.13.11.52), encoded by SLC18A1 or SLC18A2. PMID 12827358, 15383652. MetaNetX MNXR95084. Closed in the default model.
- provitamin D3 [endoplasmic reticulum] <=> provitamin D3 [cytosol]. Cholesterol Precursor Intracellular Transport, no gene assigned. MetaNetX MNXR95108.
- ATP [cytosol] + H2O [cytosol] + provitamin D3 [cytosol] => ADP [cytosol] + H+ [cytosol] + Pi [cytosol] + provitamin D3 [extracellular]. Transport of Cholesta-5, 7-Dien-3Beta-Ol, Active Transport (EC 3.1.1.4), no gene assigned. Closed in the default model.
- provitamin D3 [cytosol] <=> provitamin D3 [extracellular]. Transport of Cholesta-5, 7-Dien-3Beta-Ol, Diffusion (EC 3.1.1.4), no gene assigned.
- acetyl-CoA [cytosol] => acetyl-CoA [endoplasmic reticulum]. Acetyl Coenzyme A Transport, encoded by SLC33A1. MetaNetX MNXR95223. Closed in the default model.
- (7Z,10Z,13Z,16Z)-docosatetraenoyl-CoA [cytosol] <=> (7Z,10Z,13Z,16Z)-docosatetraenoyl-CoA [peroxisome]. Fatty Acid Intracellular Transport, no gene assigned. MetaNetX MNXR95485.
- adrenaline [cytosol] + ATP [cytosol] + H2O [cytosol] => ADP [cytosol] + adrenaline [extracellular] + H+ [cytosol] + Pi [cytosol]. Adrenaline Secretion via Secretory Vesicle (ATP Driven), encoded by SLC18A1 or SLC18A2. PMID 12827358, 15383652. MetaNetX MNXR95488. Closed in the default model.
- ATP [cytosol] + H2O [cytosol] => ADP [cytosol] + H+ [lysosome] + Pi [cytosol]. V-Type ATPase, H+ Transporting, Lysosomal (EC 3.6.3.14), encoded by ((ATP6V0A4 and ATP6V0E1 and ATP6V0B and ATP6V0D2 and ATP6V0C) or (ATP6V0E1 and ATP6V0B and ATP6V0D2 and ATP6V0A2 and ATP6V0C) or (ATP6V0A4 and ATP6V0E1 and ATP6V0B and ATP6V0D1 and ATP6V0C) or (ATP6V0A1 and ATP6V0E1 and ATP6V0B and ATP6V0D2 and ATP6V0C) or (ATP6V0A1 and ATP6V0E1 and ATP6V0B and ATP6V0D1 and ATP6V0C) or (TCIRG1 and ATP6V0E1 and ATP6V0B and ATP6V0D1 and ATP6V0C) or (ATP6V0E1 and ATP6V0B and ATP6V0D1 and ATP6V0A2 and ATP6V0C) or (TCIRG1 and ATP6V0E1 and ATP6V0B and ATP6V0D2 and ATP6V0C)) and ((ATP6V1H and ATP6V1D and ATP6V1A and ATP6V1F and ATP6V1G1 and ATP6V1B2 and ATP6V1C1 and ATP6V1E2) or (ATP6V1H and ATP6V1D and ATP6V1A and ATP6V1B1 and ATP6V1F and ATP6V1G1 and ATP6V1C1 and ATP6V1E2) or (ATP6V1H and ATP6V1D and ATP6V1A and ATP6V1F and ATP6V1G1 and ATP6V1C2 and ATP6V1B2 and ATP6V1E2) or (ATP6V1H and ATP6V1D and ATP6V1A and ATP6V1F and ATP6V1E1 and ATP6V1G1 and ATP6V1B2 and ATP6V1C1) or (ATP6V1H and ATP6V1D and ATP6V1A and ATP6V1B1 and ATP6V1F and ATP6V1E1 and ATP6V1G1 and ATP6V1C1) or (ATP6V1H and ATP6V1D and ATP6V1A and ATP6V1F and ATP6V1B2 and ATP6V1C1 and ATP6V1G2 and ATP6V1E2) or (ATP6V1H and ATP6V1D and ATP6V1A and ATP6V1F and ATP6V1C2 and ATP6V1B2 and ATP6V1G2 and ATP6V1E2) or (ATP6V1H and ATP6V1D and ATP6V1A and ATP6V1F and ATP6V1E1 and ATP6V1B2 and ATP6V1C1 and ATP6V1G2) or (ATP6V1H and ATP6V1D and ATP6V1A and ATP6V1B1 and ATP6V1F and ATP6V1E1 and ATP6V1G3 and ATP6V1C1) or (ATP6V1H and ATP6V1D and ATP6V1A and ATP6V1F and ATP6V1C2 and ATP6V1B2 and ATP6V1G3 and ATP6V1E2) or (ATP6V1H and ATP6V1D and ATP6V1A and ATP6V1B1 and ATP6V1F and ATP6V1E1 and ATP6V1C2 and ATP6V1G2) or (ATP6V1H and ATP6V1D and ATP6V1A and ATP6V1B1 and ATP6V1F and ATP6V1C2 and ATP6V1G2 and ATP6V1E2) or (ATP6V1H and ATP6V1D and ATP6V1A and ATP6V1B1 and ATP6V1F and ATP6V1E1 and ATP6V1C1 and ATP6V1G2) or (ATP6V1H and ATP6V1D and ATP6V1A and ATP6V1F and ATP6V1B2 and ATP6V1G3 and ATP6V1C1 and ATP6V1E2) or (ATP6V1H and ATP6V1D and ATP6V1A and ATP6V1F and ATP6V1E1 and ATP6V1B2 and ATP6V1G3 and ATP6V1C1) or (ATP6V1H and ATP6V1D and ATP6V1A and ATP6V1B1 and ATP6V1F and ATP6V1C1 and ATP6V1G2 and ATP6V1E2) or (ATP6V1H and ATP6V1D and ATP6V1A and ATP6V1B1 and ATP6V1F and ATP6V1G3 and ATP6V1C1 and ATP6V1E2) or (ATP6V1H and ATP6V1D and ATP6V1A and ATP6V1F and ATP6V1E1 and ATP6V1C2 and ATP6V1B2 and ATP6V1G3) or (ATP6V1H and ATP6V1D and ATP6V1A and ATP6V1F and ATP6V1E1 and ATP6V1C2 and ATP6V1B2 and ATP6V1G2) or (ATP6V1H and ATP6V1D and ATP6V1A and ATP6V1B1 and ATP6V1F and ATP6V1E1 and ATP6V1C2 and ATP6V1G3) or (ATP6V1H and ATP6V1D and ATP6V1A and ATP6V1B1 and ATP6V1F and ATP6V1C2 and ATP6V1G3 and ATP6V1E2) or (ATP6V1H and ATP6V1D and ATP6V1A and ATP6V1B1 and ATP6V1F and ATP6V1G1 and ATP6V1C2 and ATP6V1E2) or (ATP6V1H and ATP6V1D and ATP6V1A and ATP6V1B1 and ATP6V1F and ATP6V1E1 and ATP6V1G1 and ATP6V1C2) or (ATP6V1H and ATP6V1D and ATP6V1A and ATP6V1F and ATP6V1E1 and ATP6V1G1 and ATP6V1C2 and ATP6V1B2)). PMID 10224039, 12628346. Rhea 13066, 13065; MetaNetX MNXR96136.
- benzoate [extracellular] <=> benzoate [cytosol]. Benzoate Transport (Diffusion) (EC 3.5.1.6), no gene assigned. Rhea 32814, 32811; MetaNetX MNXR96370.
- benzoate [cytosol] <=> benzoate [endoplasmic reticulum]. Benzene Transporter, Endoplasmic Reticulum, no gene assigned. Rhea 32814, 32811; MetaNetX MNXR96370.
- benzoate [cytosol] <=> benzoate [mitochondria]. Intracellular Transport of Benzoate, no gene assigned. Rhea 32814, 32811.
- CDP-diacylglycerol-LD-PI pool [cytosol] => CDP-diacylglycerol-LD-PI pool [mitochondria]. Intracellular Transport (EC 1.1.1.197), no gene assigned. MetaNetX MNXR96550. Closed in the default model.
- (7Z,10Z,13Z,16Z,19Z)-docosapentaenoyl-CoA [cytosol] <=> (7Z,10Z,13Z,16Z,19Z)-docosapentaenoyl-CoA [peroxisome]. Fatty Acid Intracellular Transport, no gene assigned. MetaNetX MNXR96770.
- ceramide-1P pool [cytosol] <=> ceramide-1P pool [extracellular]. Crmp Hs Transport (EC 2.7.7.15), no gene assigned. PMID 15585321. MetaNetX MNXR96892.
- 4,8-dimethylnonanoylcarnitine [peroxisome] <=> 4,8-dimethylnonanoylcarnitine [mitochondria]. Carnitine Transport Peroxisome to Mitochondria, no gene assigned. PMID 12814641, 15464416. MetaNetX MNXR96433.
- glycochenodeoxycholate [peroxisome] <=> glycochenodeoxycholate [cytosol]. Bile Acid Intracellular Transport (EC 1.14.19.1), no gene assigned. MetaNetX MNXR97264.
- glycochenodeoxycholate [cytosol] + lepidimoide [cytosol] => glycochenodeoxycholate [extracellular] + lepidimoide [extracellular]. MAR01859, no gene assigned. MetaNetX MNXR105430. Closed in the default model.
- glycochenodeoxycholate [extracellular] <=> glycochenodeoxycholate [cytosol]. Bile Acid Intracellular Transport (EC 1.14.19.1), no gene assigned. MetaNetX MNXR97264.
- dihydrofolate [cytosol] <=> dihydrofolate [mitochondria]. Dihydrofolate Reversible Mitochondrial Transport (EC 2.8.2.2), no gene assigned. PMID 11375437. MetaNetX MNXR97404.
- farnesyl-PP [peroxisome] => farnesyl-PP [cytosol]. Lipid, Flip-Flop Intracellular Transport (EC 6.3.2.17), no gene assigned. PMID 12840657. MetaNetX MNXR99646. Closed in the default model.
- farnesyl-PP [cytosol] <=> farnesyl-PP [endoplasmic reticulum]. Transport of Farnesyl Diphosphate into the Endoplasmic Reticulum, no gene assigned. MetaNetX MNXR99646.
- farnesyl-PP [peroxisome] <=> farnesyl-PP [endoplasmic reticulum]. Lipid, Flip-Flop Intracellular Transport (EC 6.3.2.17), no gene assigned. PMID 12121718, 12840657, 14713247. MetaNetX MNXR99646.
- Ley Glycolipid [extracellular] => Ley Glycolipid [cytosol]. Blood Group Intracellular Transport, no gene assigned. MetaNetX MNXR99686. Closed in the default model.
- Ley Glycolipid [Golgi apparatus] => Ley Glycolipid [cytosol]. Blood Group Intracellular Transport, no gene assigned. MetaNetX MNXR99686. Closed in the default model.
- Leb Glycolipid [extracellular] <=> Leb Glycolipid [cytosol]. Blood Group Intracellular Transport, no gene assigned. MetaNetX MNXR99694.
- Leb Glycolipid [Golgi apparatus] <=> Leb Glycolipid [cytosol]. Blood Group Intracellular Transport (EC 3.2.1.51), no gene assigned. MetaNetX MNXR99694.
- Galactosyl Glucosyl Ceramide [cytosol] <=> Galactosyl Glucosyl Ceramide [Golgi apparatus]. Transport of Galactosyl Glucosyl Ceramide (EC 3.2.1.23), no gene assigned. MetaNetX MNXR99974.
- Galactosyl Glucosyl Ceramide [cytosol] <=> Galactosyl Glucosyl Ceramide [lysosome]. Transport of Galactosyl Glucosyl Ceramide (EC 3.2.1.23), no gene assigned. MetaNetX MNXR99974.
- glycocholate [peroxisome] => glycocholate [cytosol]. Bile Acid Intracellular Transport, no gene assigned. MetaNetX MNXR100073. Closed in the default model.
- glycocholate [cytosol] + lepidimoide [cytosol] => glycocholate [extracellular] + lepidimoide [extracellular]. MAR01852, encoded by SLC10A1. PMID 15975683. MetaNetX MNXR105413. Closed in the default model.
- glycocholate [extracellular] + HCO3- [cytosol] => glycocholate [cytosol] + HCO3- [extracellular]. MAR08879, encoded by SLCO1A2 or SLCO1B3 or SLCO1B1. MetaNetX MNXR100072. Closed in the default model.
- glycocholate [extracellular] => glycocholate [cytosol]. Bile Acid Intracellular Transport (EC 2.4.1.88), no gene assigned. MetaNetX MNXR100073. Closed in the default model.
- GDP [cytosol] => GDP [Golgi apparatus]. Transport of Guanosine-5'-Diphosphate (EC 2.1.2.10), no gene assigned. MetaNetX MNXR100096. Closed in the default model.
- (S)-Glycerate [cytosol] => (S)-Glycerate [extracellular]. Secretion of L-Glycerate (EC 1.2.3.5), no gene assigned. PMID 9604805. MetaNetX MNXR100342.
- (2E)-hexadecenoyl-CoA [cytosol] <=> (2E)-hexadecenoyl-CoA [peroxisome]. Transport of Trans-Hexadec-2-Enoyl Coenzyme A, no gene assigned. MetaNetX MNXR100584.
- ATP [cytosol] + H2O [cytosol] + K+ [extracellular] => ADP [cytosol] + H+ [extracellular] + K+ [cytosol] + Pi [cytosol]. H+/K+ Gastric/Non-Gastric P-ATPase And ABC ATPase (EC 3.6.3.10), encoded by ATP4A and ATP4B. PMID 2160952, 7900835. MetaNetX MNXR100657. Closed in the default model.
- HMG-CoA [cytosol] <=> HMG-CoA [peroxisome]. Hydroxymethylglutaryl Coenzyme A Reversible Peroxisomal Transport, no gene assigned. PMID 14713247. MetaNetX MNXR100661.
- H+ [cytosol] <=> H+ [endoplasmic reticulum]. H Transporter, Endoplasmic Reticulum, no gene assigned. Rhea 34982, 34979; MetaNetX MNXR100765.
- H+ [cytosol] => H+ [peroxisome]. H Transporter, Peroxisome, no gene assigned. Rhea 34982, 34979; MetaNetX MNXR100765. Closed in the default model.
- lactose [Golgi apparatus] => lactose [extracellular]. Lactose Transport from Golgi to Extracellular (Via Vesicle) (EC 1.14.13.9), no gene assigned. MetaNetX MNXR101027. Closed in the default model.
- ATP [cytosol] + H2O [cytosol] + lipoic acid [extracellular] + Na+ [extracellular] => ADP [cytosol] + H+ [cytosol] + lipoic acid [cytosol] + Na+ [cytosol] + Pi [cytosol]. Transport of Lipoate  via Sodium Symport, encoded by SLC5A6. PMID 10329687, 10334869, 12646417, 15561972, 9516450. MetaNetX MNXR101093. Closed in the default model.
- 2-lysolecithin pool [extracellular] <=> 2-lysolecithin pool [cytosol]. Lysophosphatidylcholine Transport, no gene assigned. PMID 9430701. MetaNetX MNXR101130.
- 1-acylglycerol-3P pool [extracellular] => 1-acylglycerol-3P pool [cytosol]. Monoacylglycerol 2 Transport (EC 1.2.1.5), no gene assigned. PMID 10344773. MetaNetX MNXR101333. Closed in the default model.
- Na+ [extracellular] => Na+ [cytosol]. Sodium Transport (Uniport), encoded by SLC5A1 or SLC5A5 or SLC5A3. PMID 10893432, 11024018, 11034615, 12679487, 12748858, 1372904, 15546855, 2490366, 7537337, 7789985, 8063771, 8559252, 8806637, 9341168. MetaNetX MNXR101804. Closed in the default model.
- Na+ [cytosol] + NH4+ [extracellular] <=> Na+ [extracellular] + NH4+ [cytosol]. Sodium/Ammonium Proton Antiporter, encoded by SLC9A3 or SLC9A1 or SLC9A2. PMID 10444453, 12845533, 2536298, 2581505, 7631746, 8199403, 8595899. MetaNetX MNXR101916.
- H+ [extracellular] + NH4+ [cytosol] => H+ [cytosol] + NH4+ [extracellular]. Transport of Ammonium ion via Proton Antiport (EC 2.7.4.6), encoded by RHAG or RHBG. PMID 10444453, 11024028, 12920597, 1417776, 14966114, 15284342, 8595899. MetaNetX MNXR101951. Closed in the default model.
- octanoyl-CoA [cytosol] <=> octanoyl-CoA [peroxisome]. Fatty Acid Intracellular Transport, no gene assigned. MetaNetX MNXR102138.
- oxalate [peroxisome] => oxalate [cytosol]. Oxalate Transport Out of Peroxisome (EC 4.1.1.23), no gene assigned. PMID 15240345. MetaNetX MNXR102238. Closed in the default model.
- phosphatidate-LD-TAG pool [cytosol] => phosphatidate-LD-TAG pool [nucleus]. Phosphatidate Transport, Nuclear, no gene assigned. MetaNetX MNXR102388. Closed in the default model.
- ATP [cytosol] + H2O [cytosol] + PC-LD pool [mitochondria] => ADP [cytosol] + H+ [cytosol] + PC-LD pool [cytosol] + Pi [cytosol]. Phosphatidylcholine Flippase (EC 3.6.3.1), encoded by ATP10A. PMID 10856717, 11353404. MetaNetX MNXR102401.
- ATP [cytosol] + H2O [cytosol] + PC-LD pool [cytosol] => ADP [cytosol] + H+ [cytosol] + PC-LD pool [extracellular] + Pi [cytosol]. MAR00476, encoded by ABCB4 or ABCA1. PMID 16858612. MetaNetX MNXR102419. Closed in the default model.
- PC-LD pool [cytosol] => PC-LD pool [Golgi apparatus]. MAR00734, no gene assigned. Closed in the default model.
- PC-LD pool [cytosol] => PC-LD pool [extracellular]. Transport of Phosphatidylcholine, no gene assigned. MetaNetX MNXR102406.
- PC-LD pool [cytosol] => PC-LD pool [nucleus]. Phosphatidylcholine Scramblase, no gene assigned. Closed in the default model.
- Phytanate [extracellular] <=> Phytanate [cytosol]. Fatty Acid Transport via Diffusion (EC 1.14.99.1), no gene assigned. MetaNetX MNXR102660.
- Pi [endoplasmic reticulum] => Pi [cytosol]. Phosphate Transport, Endoplasmic Reticulum, encoded by SLC37A4. PMID 11879177. Rhea 32826, 32823; MetaNetX MNXR102871. Closed in the default model.
- Pi [cytosol] <=> Pi [peroxisome]. Phosphate Transporter, Peroxisome (EC 2.4.1.198), no gene assigned. Rhea 32826, 32823; MetaNetX MNXR102871.
- 2(S)-pristanal [peroxisome] <=> 2(S)-pristanal [cytosol]. Transport of Pristanal, Peroxisomal, no gene assigned. MetaNetX MNXR103182.
- pristanic acid [peroxisome] => pristanic acid [cytosol]. Transport of Pristanic Acid, Peroxisomal (EC 1.13.11.27), no gene assigned. MetaNetX MNXR103185. Closed in the default model.
- ATP [cytosol] + H2O [cytosol] + pristanic acid [cytosol] => ADP [cytosol] + H+ [cytosol] + Pi [cytosol] + pristanic acid [extracellular]. Transport (ATP-Dependent) into Extracellular Space, no gene assigned. PMID 9831619, 5555776, 23104810.
- retinyl-ester [cytosol] => retinyl-ester [extracellular]. Fatty Acid Retinol Efflux, no gene assigned. PMID 1503811. MetaNetX MNXR103996.
- Fatty Acid 9-Cis-Retinol [cytosol] => Fatty Acid 9-Cis-Retinol [extracellular]. Fatty Acid Retinol Efflux (9-Cis), no gene assigned. PMID 1503811. MetaNetX MNXR103997. Closed in the default model.

Subsystem: Transport reactions